Pathway: Biosynthesis of cofactors - Diaphorobacter sp. JS3050
KEGG pathway dij01240
Organism: Diaphorobacter sp. JS3050 (Prokaryotes > Bacteria > Betaproteobacteria > Diaphorobacter)
Derived from the reference map by orthology, which does not show that the pathway is active here.
Only part of this genome's gene assignments is listed here.
Class: Pathway map

[Heme biosynthesis, plants and bacteria, glutamate => heme (module M00121, complete in this genome)]
Step 1: L-Glutamate => L-Glutamyl-tRNA(Glu). Reaction R05578.
Step 2: L-Glutamyl-tRNA(Glu) => (S)-4-Amino-5-oxopentanoate. Reaction R04109.
Step 3: (S)-4-Amino-5-oxopentanoate => 5-Aminolevulinate. 5-Aminolevulinate <=> (S)-4-Amino-5-oxopentanoate (R02272, EC 5.4.3.8). Catalysed by glutamate-1-semialdehyde 2,1-aminomutase: hemL (HND92_16055).
Step 4: 5-Aminolevulinate => Porphobilinogen. 2 5-Aminolevulinate <=> Porphobilinogen + 2 H2O (R00036, EC 4.2.1.24). Catalysed by porphobilinogen synthase: hemB (HND92_01355).
Step 5: Porphobilinogen => Hydroxymethylbilane. 4 Porphobilinogen + H2O <=> Hydroxymethylbilane + 4 Ammonia (R00084, EC 2.5.1.61). Catalysed by hydroxymethylbilane synthase: hemC (HND92_12955).
Step 6: Hydroxymethylbilane => Uroporphyrinogen III. Reaction R03165.
Step 7: Uroporphyrinogen III => Coproporphyrinogen III. Reaction R03197.
Step 8: Coproporphyrinogen III => Protoporphyrinogen IX. Coproporphyrinogen III + Oxygen <=> Protoporphyrinogen IX + 2 CO2 + 2 H2O (R03220, EC 1.3.3.3). Catalysed by coproporphyrinogen III oxidase: hemF (HND92_10740). Alternatively: Coproporphyrinogen III + 2 S-Adenosyl-L-methionine <=> Protoporphyrinogen IX + 2 CO2 + 2 L-Methionine + 2 5'-Deoxyadenosine (R06895, EC 1.3.98.3). Catalysed by oxygen-independent coproporphyrinogen III oxidase: hemN (HND92_06310).
Step 9: Protoporphyrinogen IX => Protoporphyrin. Reaction R03222 or R09489 or R12605.
Step 10: Protoporphyrin => Heme. Reaction R00310.

[Biotin biosynthesis, pimeloyl-ACP/CoA => biotin (module M00123, complete in this genome)]
Step 1: Pimeloyl-[acyl-carrier protein] => 8-Amino-7-oxononanoate. Pimeloyl-[acyl-carrier protein] + L-Alanine <=> 8-Amino-7-oxononanoate + Acyl-carrier protein + CO2 (R10124, EC 2.3.1.47). Catalysed by 8-amino-7-oxononanoate synthase: bioF (HND92_15610).
Step 2: New starting compound: Pimeloyl-CoA => 8-Amino-7-oxononanoate. Pimeloyl-CoA + L-Alanine <=> 8-Amino-7-oxononanoate + CoA + CO2 (R03210, EC 2.3.1.47). Catalysed by 8-amino-7-oxononanoate synthase: bioF.
Step 3: 8-Amino-7-oxononanoate => 7,8-Diaminononanoate. Reaction R03231.
Step 4: 7,8-Diaminononanoate => Dethiobiotin. ATP + 7,8-Diaminononanoate + CO2 <=> ADP + Orthophosphate + Dethiobiotin (R03182, EC 6.3.3.3). Catalysed by dethiobiotin synthetase: bioD (HND92_15605).
Step 5: Dethiobiotin => Biotin. Dethiobiotin + Sulfur donor + 2 S-Adenosyl-L-methionine + 2 e- + 2 H+ <=> Biotin + 2 L-Methionine + 2 5'-Deoxyadenosine (R01078, EC 2.8.1.6). Catalysed by biotin synthase: bioB (HND92_09430).

[Lipoic acid biosynthesis, plants and bacteria, octanoyl-ACP => dihydrolipoyl-E2/H (module M00881, complete in this genome)]
Step 1: Octanoyl-[acp] => [Lipoyl-carrier protein E2]-N6-octanoyl-L-lysine. Octanoyl-[acp] + Lipoyl-carrier protein E2 <=> [Lipoyl-carrier protein E2]-N6-octanoyl-L-lysine + Acyl-carrier protein (R12427, EC 2.3.1.181). Catalysed by lipoyl(octanoyl) transferase: lipB (HND92_01520).
Step 2: [Lipoyl-carrier protein E2]-N6-octanoyl-L-lysine => Enzyme N6-(dihydrolipoyl)lysine. [Lipoyl-carrier protein E2]-N6-octanoyl-L-lysine + [Fe-S] cluster scaffold protein carrying a [4Fe-4S]2+ cluster + 2 S-Adenosyl-L-methionine + 2 Reduced [2Fe-2S] ferredoxin + 8 H+ <=> Enzyme N6-(dihydrolipoyl)lysine + [Fe-S] cluster scaffold protein + 2 Hydrogen sulfide + 4 Fe2+ + 2 L-Methionine + 2 5'-Deoxyadenosine + 2 Oxidized [2Fe-2S] ferredoxin (R12423, EC 2.8.1.8). Catalysed by lipoyl synthase: lipA (HND92_01515).
Step 3: From the substrate of step 1: Octanoyl-[acp] => [Glycine cleavage system H]-N6-octanoyl-L-lysine. Octanoyl-[acp] + Glycine cleavage system H <=> [Glycine cleavage system H]-N6-octanoyl-L-lysine + Acyl-carrier protein (R12428, EC 2.3.1.181). Catalysed by lipoyl(octanoyl) transferase: lipB.
Step 4: [Glycine cleavage system H]-N6-octanoyl-L-lysine => Dihydrolipoylprotein. [Glycine cleavage system H]-N6-octanoyl-L-lysine + [Fe-S] cluster scaffold protein carrying a [4Fe-4S]2+ cluster + 2 S-Adenosyl-L-methionine + 2 Reduced [2Fe-2S] ferredoxin + 8 H+ <=> Dihydrolipoylprotein + [Fe-S] cluster scaffold protein + 2 Hydrogen sulfide + 4 Fe2+ + 2 L-Methionine + 2 5'-Deoxyadenosine + 2 Oxidized [2Fe-2S] ferredoxin (R12424, EC 2.8.1.8). Catalysed by lipoyl synthase: lipA.

[Adenine ribonucleotide biosynthesis, IMP => ADP,ATP (module M00049, complete in this genome)]
Step 1: IMP => N6-(1,2-Dicarboxyethyl)-AMP. Reaction R01135.
Step 2: N6-(1,2-Dicarboxyethyl)-AMP => AMP. N6-(1,2-Dicarboxyethyl)-AMP <=> Fumarate + AMP (R01083, EC 4.3.2.2). Catalysed by adenylosuccinate lyase: purB (HND92_18300).
Step 3: AMP => ADP. ATP + AMP <=> 2 ADP (R00127, EC 2.7.4.3). Catalysed by adenylate kinase: adk (HND92_08560).
Step 4: ADP => ATP. ATP + NDP <=> ADP + Nucleoside triphosphate (R00331, EC 2.7.4.6). Catalysed by nucleoside-diphosphate kinase: ndk (HND92_06690).

[Coenzyme A biosynthesis, pantothenate => CoA (module M00120, complete in this genome)]
Step 1: Pantothenate => D-4'-Phosphopantothenate. Reaction R03018.
Step 2: D-4'-Phosphopantothenate => (R)-4'-Phosphopantothenoyl-L-cysteine. CTP + D-4'-Phosphopantothenate + L-Cysteine <=> CMP + Diphosphate + (R)-4'-Phosphopantothenoyl-L-cysteine (R04231, EC 6.3.2.5). Catalysed by phosphopantothenoylcysteine decarboxylase / phosphopantothenate---cysteine ligase: coaBC (HND92_05905).
Step 3: (R)-4'-Phosphopantothenoyl-L-cysteine => Pantetheine 4'-phosphate. (R)-4'-Phosphopantothenoyl-L-cysteine <=> Pantetheine 4'-phosphate + CO2 (R03269, EC 4.1.1.36). Catalysed by phosphopantothenoylcysteine decarboxylase / phosphopantothenate---cysteine ligase: coaBC.
Step 4: Pantetheine 4'-phosphate => Dephospho-CoA. ATP + Pantetheine 4'-phosphate <=> Diphosphate + Dephospho-CoA (R03035, EC 2.7.7.3). Catalysed by pantetheine-phosphate adenylyltransferase: coaD (HND92_15730).
Step 5: Dephospho-CoA => CoA. Reaction R00130.

[Ubiquinone biosynthesis, prokaryotes, chorismate (+ polyprenyl-PP) => ubiquinol (module M00117, partly present)]
Step 1: Chorismate <=> 4-Hydroxybenzoate. Reaction R01302.
Step 2: 4-Hydroxybenzoate + all-trans-Polyprenyl diphosphate => 4-Hydroxy-3-polyprenylbenzoate. all-trans-Polyprenyl diphosphate + 4-Hydroxybenzoate <=> 4-Hydroxy-3-polyprenylbenzoate + Diphosphate (R05000, EC 2.5.1.39). Catalysed by 4-hydroxybenzoate polyprenyltransferase: ubiA (HND92_02325).
Step 3: 4-Hydroxy-3-polyprenylbenzoate => 2-Polyprenylphenol. 2-Polyprenylphenol + CO2 <=> 4-Hydroxy-3-polyprenylbenzoate (R04985, EC 4.1.1.98). Catalysed by 4-hydroxy-3-polyprenylbenzoate decarboxylase: ubiD (HND92_14190).
Step 4: 2-Polyprenylphenol => 2-Polyprenyl-6-hydroxyphenol. Reaction R08768.
Step 5: 2-Polyprenyl-6-hydroxyphenol => 2-Polyprenyl-6-methoxyphenol. 2-Polyprenyl-6-hydroxyphenol + S-Adenosyl-L-methionine <=> 2-Polyprenyl-6-methoxyphenol + S-Adenosyl-L-homocysteine (R08769, EC 2.1.1.222). Catalysed by 2-polyprenyl-6-hydroxyphenyl methylase / 3-demethylubiquinone-9 3-methyltransferase: ubiG (HND92_07705).
Step 6: 2-Polyprenyl-6-methoxyphenol => 2-Methoxy-6-all-trans-polyprenyl-1,4-benzoquinol. Reaction R12658.
Step 7: 2-Methoxy-6-all-trans-polyprenyl-1,4-benzoquinol => 5-Methoxy-2-methyl-3-(all-trans-polyprenyl)benzene-1,4-diol. S-Adenosyl-L-methionine + 2-Methoxy-6-all-trans-polyprenyl-1,4-benzoquinol <=> S-Adenosyl-L-homocysteine + 5-Methoxy-2-methyl-3-(all-trans-polyprenyl)benzene-1,4-diol (R09737, EC 2.1.1.201). Catalysed by demethylmenaquinone methyltransferase / 2-methoxy-6-polyprenyl-1,4-benzoquinol methylase: ubiE (HND92_05340).
Step 8: 5-Methoxy-2-methyl-3-(all-trans-polyprenyl)benzene-1,4-diol => 3-Demethylubiquinol. 5-Methoxy-2-methyl-3-(all-trans-polyprenyl)benzene-1,4-diol + Reduced acceptor + Oxygen <=> 3-Demethylubiquinol + Acceptor + H2O (R12067, EC 1.14.99.60). Catalysed by 3-demethoxyubiquinol 3-hydroxylase: coq7 (HND92_04645).
Step 9: 3-Demethylubiquinol => Ubiquinol. S-Adenosyl-L-methionine + 3-Demethylubiquinol <=> S-Adenosyl-L-homocysteine + Ubiquinol (R12657, EC 2.1.1.64). Catalysed by 2-polyprenyl-6-hydroxyphenyl methylase / 3-demethylubiquinone-9 3-methyltransferase: ubiG.

[Pimeloyl-ACP biosynthesis, BioC-BioH pathway, malonyl-ACP => pimeloyl-ACP (module M00572, partly present)]
Step 1: Malonyl-[acyl-carrier protein] => Malonyl-[acp] methyl ester. Reaction R09543.
Step 2: Malonyl-[acp] methyl ester => 3-Ketoglutaryl-[acp] methyl ester. Malonyl-[acp] methyl ester + Malonyl-[acyl-carrier protein] <=> 3-Ketoglutaryl-[acp] methyl ester + CO2 + Acyl-carrier protein (R10115, EC 2.3.1.179, 2.3.1.41). Catalysed by 3-oxoacyl-[acyl-carrier-protein] synthase I: fabB (HND92_03070); 3-oxoacyl-[acyl-carrier-protein] synthase II: fabF (HND92_14445).
Step 3: 3-Ketoglutaryl-[acp] methyl ester => 3-Hydroxyglutaryl-[acp] methyl ester. Reaction R10116.
Step 4: 3-Hydroxyglutaryl-[acp] methyl ester => Enoylglutaryl-[acp] methyl ester. 3-Hydroxyglutaryl-[acp] methyl ester <=> Enoylglutaryl-[acp] methyl ester + H2O (R10117, EC 4.2.1.59). Catalysed by 3-hydroxyacyl-[acyl-carrier-protein] dehydratase: fabZ (HND92_07235).
Step 5: Enoylglutaryl-[acp] methyl ester => Glutaryl-[acp] methyl ester. Enoylglutaryl-[acp] methyl ester + NADPH + H+ <=> Glutaryl-[acp] methyl ester + NADP+ (R10118, EC 1.3.1.10). Catalysed by enoyl-[acyl-carrier protein] reductase I: fabI (HND92_10980).
Step 6: Glutaryl-[acp] methyl ester => 3-Ketopimeloyl-[acp] methyl ester. Glutaryl-[acp] methyl ester + Malonyl-[acyl-carrier protein] <=> 3-Ketopimeloyl-[acp] methyl ester + CO2 + Acyl-carrier protein (R10119, EC 2.3.1.179, 2.3.1.41). Catalysed by 3-oxoacyl-[acyl-carrier-protein] synthase I: fabB; 3-oxoacyl-[acyl-carrier-protein] synthase II: fabF.
Step 7: 3-Ketopimeloyl-[acp] methyl ester => 3-Hydroxypimeloyl-[acp] methyl ester. Reaction R10120.
Step 8: 3-Hydroxypimeloyl-[acp] methyl ester => Enoylpimeloyl-[acp] methyl ester. 3-Hydroxypimeloyl-[acp] methyl ester <=> Enoylpimeloyl-[acp] methyl ester + H2O (R10121, EC 4.2.1.59). Catalysed by 3-hydroxyacyl-[acyl-carrier-protein] dehydratase: fabZ.
Step 9: Enoylpimeloyl-[acp] methyl ester => Pimeloyl-[acyl-carrier protein] methyl ester. Enoylpimeloyl-[acp] methyl ester + NADPH + H+ <=> Pimeloyl-[acyl-carrier protein] methyl ester + NADP+ (R10122, EC 1.3.1.10). Catalysed by enoyl-[acyl-carrier protein] reductase I: fabI.
Step 10: Pimeloyl-[acyl-carrier protein] methyl ester => Pimeloyl-[acyl-carrier protein]. Reaction R09725.

[De novo pyrimidine biosynthesis, glutamine (+ PRPP) => UMP (module M00051, partly present)]
Step 1: L-Glutamine => Carbamoyl phosphate. 2 ATP + L-Glutamine + HCO3- + H2O <=> 2 ADP + Orthophosphate + L-Glutamate + Carbamoyl phosphate (R00575, EC 6.3.5.5). Catalysed by carbamoyl-phosphate synthase large subunit: carB (HND92_08145); carbamoyl-phosphate synthase small subunit: carA (HND92_08135).
Step 2: Carbamoyl phosphate => N-Carbamoyl-L-aspartate. Reaction R01397.
Step 3: N-Carbamoyl-L-aspartate => (S)-Dihydroorotate. Reaction R01993.
Step 4: (S)-Dihydroorotate => Orotate. (S)-Dihydroorotate + Quinone <=> Orotate + Hydroquinone (R01868, EC 1.3.5.2). Catalysed by dihydroorotate dehydrogenase: HND92_09005.
Step 5: Orotate + 5-Phospho-alpha-D-ribose 1-diphosphate => Orotidine 5'-phosphate. Orotidine 5'-phosphate + Diphosphate <=> Orotate + 5-Phospho-alpha-D-ribose 1-diphosphate (R01870, EC 2.4.2.10). Catalysed by orotate phosphoribosyltransferase: pyrE (HND92_01190).
Step 6: Orotidine 5'-phosphate => UMP. Orotidine 5'-phosphate <=> UMP + CO2 (R00965, EC 4.1.1.23). Catalysed by orotidine-5'-phosphate decarboxylase: pyrF (HND92_18455).

[Pyridoxal phosphate biosynthesis, erythrose-4P => pyridoxal-P (module M00124, partly present)]
Step 1: D-Erythrose 4-phosphate <=> 4-Phospho-D-erythronate. Reaction R01825.
Step 2: 4-Phospho-D-erythronate <=> 2-Oxo-3-hydroxy-4-phosphobutanoate. Reaction R04210.
Step 3: 2-Oxo-3-hydroxy-4-phosphobutanoate <=> O-Phospho-4-hydroxy-L-threonine. O-Phospho-4-hydroxy-L-threonine + 2-Oxoglutarate <=> 2-Oxo-3-hydroxy-4-phosphobutanoate + L-Glutamate (R05085, EC 2.6.1.52). Catalysed by phosphoserine aminotransferase: serC (HND92_07690).
Step 4: O-Phospho-4-hydroxy-L-threonine => 2-Amino-3-oxo-4-phosphonooxybutyrate. O-Phospho-4-hydroxy-L-threonine + NAD+ <=> 2-Amino-3-oxo-4-phosphonooxybutyrate + NADH + H+ (R05681, EC 1.1.1.262). Catalysed by 4-hydroxythreonine-4-phosphate dehydrogenase: pdxA (HND92_05100).
Step 5: 2-Amino-3-oxo-4-phosphonooxybutyrate => 3-Amino-2-oxopropyl phosphate. 2-Amino-3-oxo-4-phosphonooxybutyrate <=> 3-Amino-2-oxopropyl phosphate + CO2 (R07406, EC 1.1.1.262). Catalysed by 4-hydroxythreonine-4-phosphate dehydrogenase: pdxA.
Step 6: 3-Amino-2-oxopropyl phosphate => Pyridoxine phosphate. Reaction R05838.
Step 7: Pyridoxine phosphate => Pyridoxal phosphate. Pyridoxine phosphate + Oxygen <=> Hydrogen peroxide + Pyridoxal phosphate (R00278, EC 1.4.3.5). Catalysed by pyridoxamine 5'-phosphate oxidase: pdxH (HND92_09365).

[Molybdenum cofactor biosynthesis, GTP => molybdenum cofactor (module M00880, partly present)]
Step 1: GTP => (8S)-3',8-Cyclo-7,8-dihydroguanosine 5'-triphosphate. GTP + S-Adenosyl-L-methionine + Reduced acceptor <=> (8S)-3',8-Cyclo-7,8-dihydroguanosine 5'-triphosphate + 5'-Deoxyadenosine + L-Methionine + Acceptor (R09394, EC 4.1.99.22). Catalysed by GTP 3',8-cyclase: moaA (HND92_11235).
Step 2: (8S)-3',8-Cyclo-7,8-dihydroguanosine 5'-triphosphate => Precursor Z. (8S)-3',8-Cyclo-7,8-dihydroguanosine 5'-triphosphate + H2O <=> Precursor Z + Diphosphate (R11372, EC 4.6.1.17). Catalysed by cyclic pyranopterin monophosphate synthase: moaC (HND92_18340), moaC (HND92_18360).
Step 3: Precursor Z => Molybdopterin. Precursor Z + 2 Thiocarboxy-[sulfur-carrier protein] <=> Molybdopterin + 2 Sulfur-carrier protein (R09395, EC 2.8.1.12). Catalysed by molybdopterin synthase catalytic subunit: moaE (HND92_14055).
Step 4: Molybdopterin => Adenylated molybdopterin. ATP + Molybdopterin <=> Diphosphate + Adenylated molybdopterin (R09726, EC 2.7.7.75). Catalysed by molybdopterin adenylyltransferase: mog (HND92_06110).
Step 5: Adenylated molybdopterin => Molybdoenzyme molybdenum cofactor. Reaction R09735.

[C1-unit interconversion, prokaryotes (module M00140, partly present)]
Step 1: Tetrahydrofolate => 5,10-Methylenetetrahydrofolate. 5,10-Methylenetetrahydrofolate + Glycine + H2O <=> Tetrahydrofolate + L-Serine (R00945, EC 2.1.2.1). Catalysed by glycine hydroxymethyltransferase: HND92_11645.
Step 2: 5,10-Methylenetetrahydrofolate <=> 5,10-Methenyltetrahydrofolate. 5,10-Methylenetetrahydrofolate + NADP+ <=> 5,10-Methenyltetrahydrofolate + NADPH (R01220, EC 1.5.1.5). Catalysed by methylenetetrahydrofolate dehydrogenase (NADP+) / methenyltetrahydrofolate cyclohydrolase: folD (HND92_09025).
Step 3: 5,10-Methenyltetrahydrofolate <=> 10-Formyltetrahydrofolate. 5,10-Methenyltetrahydrofolate + H2O <=> 10-Formyltetrahydrofolate + H+ (R01655, EC 3.5.4.9). Catalysed by methylenetetrahydrofolate dehydrogenase (NADP+) / methenyltetrahydrofolate cyclohydrolase: folD.
Step 4: 10-Formyltetrahydrofolate => Tetrahydrofolate. Reaction R00943.

[NAD biosynthesis, aspartate => quinolinate => NAD (module M00115, partly present)]
Step 1: L-Aspartate => Iminoaspartate. L-Aspartate + Oxygen <=> Iminoaspartate + Hydrogen peroxide (R00481, EC 1.4.3.16). Catalysed by L-aspartate oxidase: nadB (HND92_15590).
Step 2: Iminoaspartate => Quinolinate. Quinolinate + 2 H2O + Orthophosphate <=> Iminoaspartate + Glycerone phosphate (R04292, EC 2.5.1.72). Catalysed by quinolinate synthase: nadA (HND92_15635).
Step 3: Quinolinate => Nicotinate D-ribonucleotide. Nicotinate D-ribonucleotide + Diphosphate + CO2 <=> Quinolinate + 5-Phospho-alpha-D-ribose 1-diphosphate (R03348, EC 2.4.2.19). Catalysed by nicotinate-nucleotide pyrophosphorylase (carboxylating): nadC (HND92_15640).
Step 4: Nicotinate D-ribonucleotide => Deamino-NAD+. Reaction R03005.
Step 5: Deamino-NAD+ => NAD+. Reaction R00189 or R00257.

[Further reactions]
Uroporphyrinogen III => Precorrin 2. 2 S-Adenosyl-L-methionine + Uroporphyrinogen III <=> 2 S-Adenosyl-L-homocysteine + Precorrin 2 (R03194, EC 2.1.1.107). Catalysed by uroporphyrin-III C-methyltransferase: cobA (HND92_10675), cobA (HND92_12725); uroporphyrin-III C-methyltransferase: HND92_12965.
Cobyrinate => Cob(II)yrinate a,c diamide. Cobyrinate + 2 L-Glutamine + 2 ATP + 2 H2O <=> Cob(II)yrinate a,c diamide + 2 L-Glutamate + 2 ADP + 2 Orthophosphate (R05815, EC 6.3.5.11). Catalysed by cobyrinic acid a,c-diamide synthase: HND92_06335.
Hydrogenobyrinate => Hydrogenobyrinate a,c diamide. Hydrogenobyrinate + 2 L-Glutamine + 2 ATP + 2 H2O <=> Hydrogenobyrinate a,c diamide + 2 Orthophosphate + 2 L-Glutamate + 2 ADP (R05224, EC 6.3.5.9). Catalysed by cobyrinic acid a,c-diamide synthase: HND92_06335.
GTP => 2,5-Diamino-6-(5-phospho-D-ribosylamino)pyrimidin-4(3H)-one. GTP + 4 H2O <=> Formate + 2,5-Diamino-6-(5-phospho-D-ribosylamino)pyrimidin-4(3H)-one + 2 Orthophosphate (R00425, EC 3.5.4.25). Catalysed by 3,4-dihydroxy 2-butanone 4-phosphate synthase / GTP cyclohydrolase II: ribB (HND92_12340).
2,5-Diamino-6-(5-phospho-D-ribosylamino)pyrimidin-4(3H)-one => 5-Amino-6-(5'-phosphoribosylamino)uracil. 2,5-Diamino-6-(5-phospho-D-ribosylamino)pyrimidin-4(3H)-one + H2O <=> 5-Amino-6-(5'-phosphoribosylamino)uracil + Ammonia (R03459, EC 3.5.4.26). Catalysed by diaminohydroxyphosphoribosylaminopyrimidine deaminase / 5-amino-6-(5-phosphoribosylamino)uracil reductase: ribD (HND92_14005).
5-Amino-6-(5'-phosphoribosylamino)uracil => 5-Amino-6-(5'-phospho-D-ribitylamino)uracil. 5-Amino-6-(5'-phospho-D-ribitylamino)uracil + NADP+ <=> 5-Amino-6-(5'-phosphoribosylamino)uracil + NADPH + H+ (R03458, EC 1.1.1.193). Catalysed by diaminohydroxyphosphoribosylaminopyrimidine deaminase / 5-amino-6-(5-phosphoribosylamino)uracil reductase: ribD.
D-Ribulose 5-phosphate => L-3,4-Dihydroxybutan-2-one 4-phosphate. D-Ribulose 5-phosphate <=> L-3,4-Dihydroxybutan-2-one 4-phosphate + Formate (R07281, EC 4.1.99.12). Catalysed by 3,4-dihydroxy 2-butanone 4-phosphate synthase: ribB (HND92_08810); 3,4-dihydroxy 2-butanone 4-phosphate synthase / GTP cyclohydrolase II: ribB.
Aminoimidazole ribotide => 4-Amino-2-methyl-5-(phosphooxymethyl)pyrimidine. Aminoimidazole ribotide + S-Adenosyl-L-methionine <=> 4-Amino-2-methyl-5-(phosphooxymethyl)pyrimidine + 5'-Deoxyadenosine + L-Methionine + Formate + CO (R03472, EC 4.1.99.17). Catalysed by phosphomethylpyrimidine synthase: thiC (HND92_16360).
Thiamin monophosphate => Thiamin diphosphate. ATP + Thiamin monophosphate <=> ADP + Thiamin diphosphate (R00617, EC 2.7.4.16). Catalysed by thiamine-monophosphate kinase: thiL (HND92_01805).
Demethylmenaquinol => Menaquinol. Demethylmenaquinol + S-Adenosyl-L-methionine <=> Menaquinol + S-Adenosyl-L-homocysteine (R09736, EC 2.1.1.163). Catalysed by demethylmenaquinone methyltransferase / 2-methoxy-6-polyprenyl-1,4-benzoquinol methylase: ubiE.
Cob(II)yrinate a,c diamide => Adenosyl cobyrinate a,c diamide. 2 ATP + 2 Cob(II)yrinate a,c diamide + [Reduced NADPH---hemoprotein reductase] <=> 2 Triphosphate + 2 Adenosyl cobyrinate a,c diamide + [Oxidized NADPH---hemoprotein reductase] (R12184, EC 2.5.1.17). Catalysed by cob(I)alamin adenosyltransferase: cobO (HND92_06365).
Dimethylbenzimidazole => N1-(5-Phospho-alpha-D-ribosyl)-5,6-dimethylbenzimidazole. Nicotinate D-ribonucleotide + Dimethylbenzimidazole <=> Nicotinate + N1-(5-Phospho-alpha-D-ribosyl)-5,6-dimethylbenzimidazole + H+ (R04148, EC 2.4.2.21). Catalysed by nicotinate-nucleotide--dimethylbenzimidazole phosphoribosyltransferase: cobT (HND92_13940).
L-Tryptophan => L-Formylkynurenine. L-Tryptophan + Oxygen <=> L-Formylkynurenine (R00678, EC 1.13.11.11). Catalysed by tryptophan 2,3-dioxygenase: kynA (HND92_13525).
L-Formylkynurenine => L-Kynurenine. L-Formylkynurenine + H2O <=> Formate + L-Kynurenine (R01959, EC 3.5.1.9). Catalysed by arylformamidase: kynB (HND92_13515).
3-Hydroxy-L-kynurenine => 3-Hydroxyanthranilate. 3-Hydroxy-L-kynurenine + H2O <=> 3-Hydroxyanthranilate + L-Alanine (R02668, EC 3.7.1.3). Catalysed by kynureninase: kynU (HND92_13520).
6-(Hydroxymethyl)-7,8-dihydropterin => Dihydropteroate. 6-(Hydroxymethyl)-7,8-dihydropterin + 4-Aminobenzoate <=> Dihydropteroate + H2O (R03066, EC 2.5.1.15). Catalysed by dihydropteroate synthase: folP (HND92_08185).
6-Hydroxymethyl-7,8-dihydropterin diphosphate => Dihydropteroate. 6-Hydroxymethyl-7,8-dihydropterin diphosphate + 4-Aminobenzoate <=> Diphosphate + Dihydropteroate (R03067, EC 2.5.1.15). Catalysed by dihydropteroate synthase: folP.
Dihydropteroate => Dihydrofolate. ATP + Dihydropteroate + L-Glutamate <=> ADP + Orthophosphate + Dihydrofolate (R02237, EC 6.3.2.12, 6.3.2.17). Catalysed by dihydrofolate synthase / folylpolyglutamate synthase: folC (HND92_12120).
D-Glucose 1-phosphate => UDP-glucose. UTP + D-Glucose 1-phosphate <=> Diphosphate + UDP-glucose (R00289, EC 2.7.7.9). Catalysed by UTP--glucose-1-phosphate uridylyltransferase: galU (HND92_12985).
L-Gulonate => L-Gulono-1,4-lactone. L-Gulono-1,4-lactone + H2O <=> L-Gulonate (R02933, EC 3.1.1.17). Catalysed by gluconolactonase: HND92_09680.
3-Methyl-2-oxobutanoic acid => 2-Dehydropantoate. 5,10-Methylenetetrahydrofolate + 3-Methyl-2-oxobutanoic acid + H2O <=> Tetrahydrofolate + 2-Dehydropantoate (R01226, EC 2.1.2.11). Catalysed by 3-methyl-2-oxobutanoate hydroxymethyltransferase: panB (HND92_15645).
8-Amino-7-(carboxyamino)nonanoate => Dethiobiotin. 8-Amino-7-(carboxyamino)nonanoate + ATP <=> Dethiobiotin + ADP + Orthophosphate (R12934, EC 6.3.3.3). Catalysed by dethiobiotin synthetase: bioD.
UDP <=> UTP. ATP + UDP <=> ADP + UTP (R00156, EC 2.7.4.6). Catalysed by nucleoside-diphosphate kinase: ndk.
CTP <=> CDP. ATP + CDP <=> ADP + CTP (R00570, EC 2.7.4.6). Catalysed by nucleoside-diphosphate kinase: ndk.
gamma-L-Glutamyl-L-cysteine => Glutathione. ATP + gamma-L-Glutamyl-L-cysteine + Glycine <=> ADP + Orthophosphate + Glutathione (R00497, EC 6.3.2.3). Catalysed by glutathione synthase: gshB (HND92_17695).
7,8-Dihydroneopterin 3'-triphosphate => 7,8-Dihydroneopterin. 7,8-Dihydroneopterin 3'-triphosphate + 3 H2O <=> 7,8-Dihydroneopterin + 3 Orthophosphate (R04620, EC 3.1.3.1). Catalysed by alkaline phosphatase D: HND92_06645.
7,8-Dihydroneopterin 3'-triphosphate => Dihydroneopterin phosphate. 7,8-Dihydroneopterin 3'-triphosphate + H2O <=> Dihydroneopterin phosphate + Diphosphate (R04638, EC 3.6.1.67). Catalysed by dihydroneopterin triphosphate diphosphatase: nudB (HND92_05385).
Chorismate => 4-Amino-4-deoxychorismate. Chorismate + L-Glutamine <=> 4-Amino-4-deoxychorismate + L-Glutamate (R01716, EC 2.6.1.85). Catalysed by para-aminobenzoate synthetase / 4-amino-4-deoxychorismate lyase: pabB (HND92_15630).
4-Amino-4-deoxychorismate => 4-Aminobenzoate. 4-Amino-4-deoxychorismate <=> 4-Aminobenzoate + Pyruvate (R05553, EC 4.1.3.38). Catalysed by para-aminobenzoate synthetase / 4-amino-4-deoxychorismate lyase: pabB.
Phylloquinone => Phylloquinol. Phylloquinone + NADH + H+ <=> Phylloquinol + NAD+ (R03816, EC 1.6.5.2). Catalysed by NAD(P)H dehydrogenase (quinone): wrbA (HND92_00300).
Heme => Heme O. Heme + H2O + trans,trans-Farnesyl diphosphate <=> Heme O + Diphosphate (R07411, EC 2.5.1.141). Catalysed by heme o synthase: HND92_15785.
7,8-Dihydroneopterin 3'-triphosphate => 6-Pyruvoyltetrahydropterin. 7,8-Dihydroneopterin 3'-triphosphate <=> 6-Pyruvoyltetrahydropterin + Triphosphate (R04286, EC 4.2.3.12). Catalysed by 6-pyruvoyltetrahydropterin/6-carboxytetrahydropterin synthase: HND92_15620.
Menaquinone => Menaquinol. Menaquinone + H+ + NADH <=> Menaquinol + NAD+ (R02964, EC 1.6.5.2). Catalysed by NAD(P)H dehydrogenase (quinone): wrbA.
Tetrahydrofolate <=> THF-L-glutamate. ATP + Tetrahydrofolate + L-Glutamate <=> ADP + Orthophosphate + THF-L-glutamate (R00942, EC 6.3.2.17). Catalysed by dihydrofolate synthase / folylpolyglutamate synthase: folC.
Enzyme N6-(dihydrolipoyl)lysine <=> Enzyme N6-(lipoyl)lysine. Enzyme N6-(dihydrolipoyl)lysine + NAD+ <=> Enzyme N6-(lipoyl)lysine + NADH + H+ (R07618, EC 1.8.1.4). Catalysed by dihydrolipoyl dehydrogenase: lpdA (HND92_09110).
Nicotinate => Nicotinate D-ribonucleotide. Nicotinate D-ribonucleotide + Diphosphate + ADP + Orthophosphate <=> Nicotinate + 5-Phospho-alpha-D-ribose 1-diphosphate + ATP + H2O + H+ (R01724, EC 6.3.4.21). Catalysed by nicotinate phosphoribosyltransferase: pncB (HND92_07555).
Cob(I)alamin => Cobamide coenzyme. ATP + Cob(I)alamin <=> Triphosphate + Cobamide coenzyme (R01492, EC 2.5.1.17). Catalysed by cob(I)alamin adenosyltransferase: cobO.
Reduced FMN => Dimethylbenzimidazole. Reduced FMN + Oxygen <=> Dimethylbenzimidazole + D-Erythrose 4-phosphate + H2O (R09083, EC 1.13.11.79). Catalysed by 5,6-dimethylbenzimidazole synthase: bluB (HND92_13945).
THF-polyglutamate <=> THF-polyglutamate. ATP + THF-polyglutamate(n) + L-Glutamate <=> ADP + Orthophosphate + THF-polyglutamate(n+1) (R04241, EC 6.3.2.17). Catalysed by dihydrofolate synthase / folylpolyglutamate synthase: folC.

[Other genes on the map]
folK (HND92_13155): 2-amino-4-hydroxy-6-hydroxymethyldihydropteridine diphosphokinase [K00950; EC 2.7.6.3]

[Modules complete in this genome]
Riboflavin biosynthesis, plants and bacteria, GTP => riboflavin/FMN/FAD (M00125)
Adenine ribonucleotide biosynthesis, IMP => ADP,ATP (M00049)
Pantothenate biosynthesis, valine/L-aspartate => pantothenate (M00119)
Coenzyme A biosynthesis, pantothenate => CoA (M00120)
Heme biosynthesis, plants and bacteria, glutamate => heme (M00121)
Cobalamin biosynthesis, cobyrinate a,c-diamide => cobalamin (M00122)
Biotin biosynthesis, pimeloyl-ACP/CoA => biotin (M00123)
Lipoic acid biosynthesis, plants and bacteria, octanoyl-ACP => dihydrolipoyl-E2/H (M00881)
